One subsystem of Escherichia coli str. K-12 substr. MG1655 merged with RP_model_1_1 (brsynth/rptools), a genome-scale metabolic model of Escherichia coli K-12: 3 reactions and 4 genes.
The model file names no subsystems; reactions are grouped by the subsystem or pathway that their identifiers have in BiGG, VMH, KEGG or MetaCyc, so a group may be only a fragment of its pathway.

1. R8CBB9B30, EC 4.2.1.17, 4.2.1.74
   H2O + (2E)-decenoyl-CoA ⇌ (3S)-hydroxydecanoyl-CoA  (cytoplasm)
   Genes: FADB_ECOLI or FADJ_ECOLI
   Rhea 31191, 31192; KEGG R04744; MetaNetX MNXR97889

2. R48F8F58C, EC 1.1.1.211, 1.1.1.35
   (3S)-hydroxydecanoyl-CoA + NAD(+) → H(+) + NADH + 3-oxodecanoyl-CoA  (cytoplasm)
   Genes: FADB_ECOLI or FADJ_ECOLI
   Rhea 31187, 31188; KEGG R04743; MetaNetX MNXR100545

3. RF847B611, EC 2.3.1.16, 2.3.1.9
   CoA + 3-oxodecanoyl-CoA → acetyl-CoA + octanoyl-CoA  (cytoplasm)
   Genes: FADA_ECOLI or FADI_ECOLI
   Rhea 31087, 31088; KEGG R03778; MetaNetX MNXR95198

Subsystem: metacyc:fatty acid salvage